One subsystem of AGORA2 Clostridium botulinum E1 str BoNT E Beluga, a genome-scale metabolic model of Clostridium botulinum E1 str BoNT E Beluga, version 2.01: 13 reactions and 14 genes.

reaction | equation | compartment | EC | gene rule | PMID
ATP phosphoribosyltransferase | ATP + 5-Phospho-alpha-D-ribose 1-diphosphate -> Diphosphate + 1-(5-Phosphoribosyl)-ATP | cytosol | 2.4.2.17 | 536233.3.703_2.peg or 536233.3.704_1.peg | -
phosphoribosyl-ATP pyrophosphatase | H2O + 1-(5-Phosphoribosyl)-ATP -> H+ + Diphosphate + 1-(5-Phosphoribosyl)-AMP | cytosol | 3.6.1.31 | 536233.3.712_5_4.peg | -
phosphoribosyl-AMP cyclohydrolase | H2O + 1-(5-Phosphoribosyl)-AMP -> 1-(5-Phosphoribosyl)-5-[(5-phosphoribosylamino)methylideneamino]imidazole-4-carboxamide | cytosol | 3.5.4.19 | 536233.3.711_5.peg or 536233.3.712_5_4.peg | -
1-(5-phosphoribosyl)-5-[(5-phosphoribosylamino)methylideneamino)imidazole-4-carboxamide isomerase | 1-(5-Phosphoribosyl)-5-[(5-phosphoribosylamino)methylideneamino]imidazole-4-carboxamide <-> 5-[(5-phospho-1-deoxyribulos-1-ylamino)methylideneamino]-1-(5-phosphoribosyl)imidazole-4-carboxamide | cytosol | 5.3.1.16 | 536233.3.709_6.peg | -
Imidazole-glycerol-3-phosphate synthase | L-glutamine + 5-[(5-phospho-1-deoxyribulos-1-ylamino)methylideneamino]-1-(5-phosphoribosyl)imidazole-4-carboxamide -> 5-Amino-1-(5-Phospho-D-ribosyl)imidazole-4-carboxamide + D-erythro-1-(Imidazol-4-yl)glycerol 3-phosphate + L-glutamate + H+ | cytosol | 2.4.2.- | 536233.3.708_7.peg | -
imidazoleglycerol-phosphate dehydratase | D-erythro-1-(Imidazol-4-yl)glycerol 3-phosphate -> H2O + 3-(Imidazol-4-yl)-2-oxopropyl phosphate | cytosol | 4.2.1.19 | 536233.3.707_8.peg | -
Histidinol-phosphate aminotransferase (EC 2.6.1.9) | 2-Oxoglutarate + L-Histidinol phosphate <-> L-glutamate + 3-(Imidazol-4-yl)-2-oxopropyl phosphate | cytosol | 2.6.1.9 | 536233.3.706_9.peg | -
formimidoylglutamase | N-Formimidoyl-L-glutamate + H2O + H+ -> Formamide + L-glutamate | cytosol | 3.5.3.8 | g.2143.peg.1104 | -
histidinol-phosphatase | H2O + L-Histidinol phosphate -> L-Histidinol + phosphate | cytosol | 3.1.3.15 | 536233.3.299_11.peg or 536233.3.713_11.peg | -
histidinol dehydrogenase | H2O + L-Histidinol + 2 NAD+ -> 3 H+ + L-histidine + 2 NADH | cytosol | 1.1.1.23 | 536233.3.705_15.peg | -
L-histidinol:NAD+ oxidoreductase | L-Histidinol + NAD+ <-> H+ + L-Histidinal + NADH | cytosol | - | ((g.2143.peg.3099)) or ((g.2143.peg.3099)) | -
L-histidinal:NAD+ oxidoreductase | H2O + L-Histidinal + NAD+ -> 2 H+ + L-histidine + NADH | cytosol | - | ((g.2143.peg.3099)) or ((g.2143.peg.3099)) | -
Imidazole Acetaldeyde Dehydrogenase | H2O + imidazole-4-acetaldehyde + NAD+ -> 2 H+ + imidazol-4-ylacetate + NADH | cytosol | 1.2.1.3 | g.2143.peg.1996 | -

Subsystem: Histidine metabolism